Purine and Pyrimidine Biosynthesis in Ruthenibacterium lactatiformans 585 1
Subsystem of EMBL GEMs Ruthenibacterium lactatiformans 585 1, a genome-scale metabolic model of Ruthenibacterium lactatiformans 585 1. It holds 20 reactions and 21 genes.
The model file names no subsystems; reactions are grouped by the subsystem or pathway that their identifiers have in BiGG, VMH, KEGG or MetaCyc, so a group may be only a fragment of its pathway.

- L-Aspartate + GTP + IMP → N6-(1,2-Dicarboxyethyl)-AMP + GDP + 2 H+ + Phosphate in the cytosol. Adenylosuccinate synthase (EC 6.3.4.4), encoded by TQ39_RS03480 [WP_009321892_1].
- N6-(1,2-Dicarboxyethyl)-AMP ⇌ AMP + Fumarate in the cytosol. Adenylsuccinate lyase (EC 4.3.2.2), encoded by purB [WP_050005522_1].
- (S)-2-[5-Amino-1-(5-phospho-D-ribosyl)imidazole-4-carboxamido]succinate ⇌ 5-Amino-1-(5-Phospho-D-ribosyl)imidazole-4-carboxamide + Fumarate in the cytosol. Adenylosuccinate lyase (EC 4.3.2.2), encoded by purB [WP_050005522_1].
- 10-Formyltetrahydrofolate + 5-Amino-1-(5-Phospho-D-ribosyl)imidazole-4-carboxamide ⇌ 5-Formamido-1-(5-phospho-D-ribosyl)imidazole-4-carboxamide + 5,6,7,8-Tetrahydrofolate in the cytosol. Phosphoribosylaminoimidazolecarboxamide formyltransferase (EC 2.1.2.3), encoded by TQ39_RS10820 [WP_050005541_1].
- H2O + IMP ⇌ 5-Formamido-1-(5-phospho-D-ribosyl)imidazole-4-carboxamide in the cytosol. IMP cyclohydrolase (EC 3.5.4.10), encoded by TQ39_RS10820 [WP_050005541_1].
- 10-Formyltetrahydrofolate + N1-(5-Phospho-D-ribosyl)glycinamide ⇌ N2-Formyl-N1-(5-phospho-D-ribosyl)glycinamide + H+ + 5,6,7,8-Tetrahydrofolate in the cytosol. Phosphoribosylglycinamide formyltransferase (EC 2.1.2.2), encoded by WP_082052209.1.
- ATP + N2-Formyl-N1-(5-phospho-D-ribosyl)glycinamide + L-Glutamine + H2O → ADP + 2-(Formamido)-N1-(5-phospho-D-ribosyl)acetamidine + L-Glutamate + H+ + Phosphate in the cytosol. Phosphoribosylformylglycinamidine synthase (EC 6.3.5.3), encoded by TQ39_RS10810 [WP_050005523_1].
- ATP + 2-(Formamido)-N1-(5-phospho-D-ribosyl)acetamidine → ADP + 5-amino-1-(5-phospho-D-ribosyl)imidazole + 2 H+ + Phosphate in the cytosol. Phosphoribosylaminoimidazole synthase (EC 6.3.3.1), encoded by purM [WP_009323811_1].
- L-Aspartate + Carbamoyl phosphate → N-Carbamoyl-L-aspartate + H+ + Phosphate in the cytosol. Aspartate carbamoyltransferase (EC 2.1.3.2), no gene assigned.
- (S)-Dihydroorotate + H2O ⇌ N-Carbamoyl-L-aspartate + H+ in the cytosol. Dihydroorotase (EC 3.5.2.3), encoded by TQ39_RS03555 [WP_050004590_1].
- ATP + L-Glutamine + H2O + UTP → ADP + CTP + L-Glutamate + 2 H+ + Phosphate in the cytosol. CTP synthase (glutamine) (EC 6.3.4.2), encoded by TQ39_RS03445 [WP_050004577_1].
- (S)-Dihydroorotate + Menaquinone 8 → Menaquinol 8 + Orotate in the cytosol. Dihydroorotic acid (menaquinone-8), encoded by TQ39_RS03545 [WP_050004588_1] and TQ39_RS03540 [WP_082052108_1].
- Orotidine 5'-phosphate + Diphosphate ⇌ Orotate + 5-Phospho-alpha-D-ribose 1-diphosphate in the cytosol. Orotate phosphoribosyltransferase (EC 2.4.2.10), encoded by pyrE [WP_050004587_1].
- L-Glutamine + H2O + 5-Phospho-alpha-D-ribose 1-diphosphate → L-Glutamate + Diphosphate + 5-Phospho-beta-D-ribosylamine in the cytosol. Glutamine phosphoribosyldiphosphate amidotransferase (EC 2.4.2.14), encoded by TQ39_RS02680 [WP_050004463_1] or purF [WP_050005525_1].
- ATP + Glycine + 5-Phospho-beta-D-ribosylamine ⇌ ADP + N1-(5-Phospho-D-ribosyl)glycinamide + H+ + Phosphate in the cytosol. Phosphoribosylglycinamide synthase (EC 6.3.4.13), encoded by purD [WP_050005524_1].
- H2O + IMP + NAD+ → H+ + NADH + Xanthosine 5'-phosphate in the cytosol. IMP dehydrogenase (EC 1.1.1.205), encoded by TQ39_RS09645 [WP_009322555_1] or TQ39_RS06180 [WP_009324650_1].
- ATP + L-Glutamine + H2O + Xanthosine 5'-phosphate → AMP + L-Glutamate + GMP + 2 H+ + Diphosphate in the cytosol. GMP synthase (EC 6.3.5.2), encoded by guaA [WP_009323176_1] or WP_050004474.1.
- DATP + GMP ⇌ DADP + GDP in the cytosol. Guanylate kinase  GMPdATP (EC 2.7.4.8), encoded by WP_009325446.1.
- H+ + Orotidine 5'-phosphate → CO2 + UMP in the cytosol. Orotidine-5'-phosphate decarboxylase (EC 4.1.1.23), encoded by WP_050004589.1.
- 5-amino-1-(5-phospho-D-ribosyl)imidazole-4-carboxylate + L-Aspartate + ATP → (S)-2-[5-Amino-1-(5-phospho-D-ribosyl)imidazole-4-carboxamido]succinate + ADP + H+ + Phosphate in the cytosol. Phosphoribosylaminoimidazolesuccinocarboxamide synthase (EC 6.3.2.6), encoded by purC [WP_009323809_1].